Oxidative phosphorylation - Anaplasma marginale Gypsy Plains
KEGG pathway amp00190
Organism: Anaplasma marginale Gypsy Plains (Prokaryotes > Bacteria > Alphaproteobacteria > Anaplasma)
Genes are placed on KEGG's reference pathway by orthology. The organism may not use every step.
Class: Metabolism > Energy metabolism

Reactions:
Succinate + Quinone => Fumarate + Hydroquinone. Quinone + Succinate <=> Hydroquinone + Fumarate (R02164, EC 1.3.5.1). Catalysed by succinate dehydrogenase flavoprotein subunit: U128_00615; succinate dehydrogenase iron-sulfur subunit: sdhB (U128_00620); succinate dehydrogenase cytochrome b subunit: U128_01090; succinate dehydrogenase membrane anchor subunit: U128_01095.
Ubiquinone + NADH + H+ => Ubiquinol + NAD+. Ubiquinone + NADH + H+ + 4 H+ <=> Ubiquinol + NAD+ + 4 H+ (R11945, EC 7.1.1.2). Catalysed by NADH-quinone oxidoreductase subunit A: U128_01745; NADH-quinone oxidoreductase subunit B: U128_01740; NADH-quinone oxidoreductase subunit C: U128_01735; NADH-quinone oxidoreductase subunit D: U128_02400; NADH-quinone oxidoreductase subunit E: U128_02405; NADH-quinone oxidoreductase subunit F: U128_02900; NADH-quinone oxidoreductase subunit G: U128_02465; NADH-quinone oxidoreductase subunit H: U128_02460; NADH-quinone oxidoreductase subunit I: U128_02730; NADH-quinone oxidoreductase subunit J: U128_02895; NADH-quinone oxidoreductase subunit K: U128_02890; NADH-quinone oxidoreductase subunit L: U128_02885; NADH-quinone oxidoreductase subunit M: U128_02880; NADH-quinone oxidoreductase subunit N: U128_02875.

Other genes on the map:
U128_03030: ubiquinol-cytochrome C reductase [K00411; EC 7.1.1.8]
U128_03025: cytochrome B [K00412]
U128_03955: protoheme IX farnesyltransferase [K02257; EC 2.5.1.141]
U128_05085: cytochrome C oxidase subunit III [K02276; EC 7.1.1.9]
U128_03950: cytochrome C oxidase subunit I [K02274; EC 7.1.1.9]
U128_03945: cytochrome C oxidase subunit II [K02275; EC 7.1.1.9]
U128_04175: cytochrome C oxidase assembly protein [K02258]
U128_00505: heme A synthase [K02259; EC 1.17.99.9]
U128_00695: cytochrome C [K08738]
U128_04580: F0F1 ATP synthase subunit alpha [K02111; EC 7.1.2.2, 7.2.2.1]
U128_02565: F0F1 ATP synthase subunit beta [K02112; EC 7.1.2.2, 7.2.2.1]
U128_02395: ATP synthase subunit gamma [K02115]
U128_04585: ATP synthase subunit delta [K02113]
U128_02560: ATP synthase subunit epsilon [K02114]
U128_04325: F0F1 ATP synthase subunit A [K02108]
U128_04345: hypothetical protein [K02109]
U128_04350: hypothetical protein [K02109]
U128_04340: F0F1 ATP synthase subunit C [K02110]
U128_04005: inorganic pyrophosphatase [K01507; EC 3.6.1.1]

Modules complete in this genome:
NADH:quinone oxidoreductase, prokaryotes (M00144)
Succinate dehydrogenase, prokaryotes (M00149)
Cytochrome c oxidase, prokaryotes (M00155)
F-type ATPase, prokaryotes and chloroplasts (M00157)
